Ubiquinone and other terpenoid-quinone biosynthesis - Ralstonia solanacearum Po82
KEGG pathway rsn00130
Organism: Ralstonia solanacearum Po82 (Prokaryotes > Bacteria > Betaproteobacteria > Ralstonia)
The steps and any description are KEGG's general ones. This genome's genes are matched to them by orthology.
Class: Metabolism > Metabolism of cofactors and vitamins

Ubiquinone (UQ), also called coenzyme Q, and plastoquinone (PQ) are electron carriers in oxidative phosphorylation and photosynthesis, respectively. The quinoid nucleus of ubiquinone is derived from the shikimate pathway; 4-hydroxybenzoate is directly formed from chorismate in bacteria, while it can be formed from either chorismate or tyrosine in yeast. The following biosynthesis of terpenoid moiety involves reactions of prenylation, decarboxylation, and three hydroxylations alternating with three methylations. The order of these reactions are somewhat different between bacteria and yeast. Phylloquinone (vitamin K1), menaquinone (vitamin K2), and tocopherol (vitamin E) are fat-soluble vitamins. Phylloquinone is a compound present in all photosynthetic plants serving as a cofactor for photosystem I-mediated electron transport. Menaquinone is an obligatory component of the electron-transfer pathway in bacteria.

[Ubiquinone biosynthesis, O2-independent, prokaryotes, chorismate (+ polyprenyl-PP) => ubiquinol (module M00989, complete in this genome)]
1. Chorismate <=> 4-Hydroxybenzoate. 4-Hydroxybenzoate + Pyruvate <=> Chorismate (R01302, EC 4.1.3.40). Catalysed by chorismate lyase: ubiC (RSPO_c00730).
2. 4-Hydroxybenzoate + all-trans-Polyprenyl diphosphate => 4-Hydroxy-3-polyprenylbenzoate. all-trans-Polyprenyl diphosphate + 4-Hydroxybenzoate <=> 4-Hydroxy-3-polyprenylbenzoate + Diphosphate (R05000, EC 2.5.1.39). Catalysed by 4-hydroxybenzoate polyprenyltransferase: ubiA (RSPO_c00814).
3. 4-Hydroxy-3-polyprenylbenzoate => 2-Polyprenylphenol. 2-Polyprenylphenol + CO2 <=> 4-Hydroxy-3-polyprenylbenzoate (R04985, EC 4.1.1.98). Catalysed by 4-hydroxy-3-polyprenylbenzoate decarboxylase: ubiD (RSPO_c02658); flavin prenyltransferase: ubiX (RSPO_c00602).
4. 2-Polyprenylphenol => 2-Polyprenyl-6-hydroxyphenol. 2-Polyprenylphenol + Prephenate + Acceptor <=> 2-Polyprenyl-6-hydroxyphenol + Phenylpyruvate + CO2 + Reduced acceptor (R13439, EC 1.97.1.15). Catalysed by 2-(all-trans-polyprenyl)phenol 6-hydroxylase (prephenate) UbiU: RSPO_m00482; 2-(all-trans-polyprenyl)phenol 6-hydroxylase (prephenate) UbiV: RSPO_m00483.
5. 2-Polyprenyl-6-hydroxyphenol => 2-Polyprenyl-6-methoxyphenol. 2-Polyprenyl-6-hydroxyphenol + S-Adenosyl-L-methionine <=> 2-Polyprenyl-6-methoxyphenol + S-Adenosyl-L-homocysteine (R08769, EC 2.1.1.222). Catalysed by 2-polyprenyl-6-hydroxyphenyl methylase / 3-demethylubiquinone-9 3-methyltransferase: ubiG (RSPO_c02460).
6. 2-Polyprenyl-6-methoxyphenol => 2-Methoxy-6-all-trans-polyprenyl-1,4-benzoquinol. 2-Polyprenyl-6-methoxyphenol + Prephenate + Acceptor <=> 2-Methoxy-6-all-trans-polyprenyl-1,4-benzoquinol + Phenylpyruvate + CO2 + Reduced acceptor (R13440, EC 1.97.1.15). Catalysed by 2-(all-trans-polyprenyl)phenol 6-hydroxylase (prephenate) UbiU: RSPO_m00482; 2-(all-trans-polyprenyl)phenol 6-hydroxylase (prephenate) UbiV: RSPO_m00483.
7. 2-Methoxy-6-all-trans-polyprenyl-1,4-benzoquinol => 5-Methoxy-2-methyl-3-(all-trans-polyprenyl)benzene-1,4-diol. S-Adenosyl-L-methionine + 2-Methoxy-6-all-trans-polyprenyl-1,4-benzoquinol <=> S-Adenosyl-L-homocysteine + 5-Methoxy-2-methyl-3-(all-trans-polyprenyl)benzene-1,4-diol (R09737, EC 2.1.1.201). Catalysed by demethylmenaquinone methyltransferase / 2-methoxy-6-polyprenyl-1,4-benzoquinol methylase: ubiE (RSPO_c02937).
8. 5-Methoxy-2-methyl-3-(all-trans-polyprenyl)benzene-1,4-diol => 3-Demethylubiquinol. 5-Methoxy-2-methyl-3-(all-trans-polyprenyl)benzene-1,4-diol + Prephenate + Acceptor <=> 3-Demethylubiquinol + Phenylpyruvate + CO2 + Reduced acceptor (R13441, EC 1.97.1.15). Catalysed by 2-(all-trans-polyprenyl)phenol 6-hydroxylase (prephenate) UbiU: RSPO_m00482; 2-(all-trans-polyprenyl)phenol 6-hydroxylase (prephenate) UbiV: RSPO_m00483.
9. 3-Demethylubiquinol => Ubiquinol. S-Adenosyl-L-methionine + 3-Demethylubiquinol <=> S-Adenosyl-L-homocysteine + Ubiquinol (R12657, EC 2.1.1.64). Catalysed by 2-polyprenyl-6-hydroxyphenyl methylase / 3-demethylubiquinone-9 3-methyltransferase: ubiG.

[Ubiquinone biosynthesis, prokaryotes, chorismate (+ polyprenyl-PP) => ubiquinol (module M00117, partly present)]
1. Chorismate <=> 4-Hydroxybenzoate. Reaction R01302 (ubiC), as in step 1 of module M00989.
2. 4-Hydroxybenzoate + all-trans-Polyprenyl diphosphate => 4-Hydroxy-3-polyprenylbenzoate. Reaction R05000 (ubiA), as in step 2 of module M00989.
3. 4-Hydroxy-3-polyprenylbenzoate => 2-Polyprenylphenol. Reaction R04985 (ubiD, ubiX), as in step 3 of module M00989.
4. 2-Polyprenylphenol => 2-Polyprenyl-6-hydroxyphenol. Reaction R08768. No gene is listed for this step.
5. 2-Polyprenyl-6-hydroxyphenol => 2-Polyprenyl-6-methoxyphenol. Reaction R08769 (ubiG), as in step 5 of module M00989.
6. 2-Polyprenyl-6-methoxyphenol => 2-Methoxy-6-all-trans-polyprenyl-1,4-benzoquinol. 2-Polyprenyl-6-methoxyphenol + Oxygen <=> 2-Methoxy-6-all-trans-polyprenyl-1,4-benzoquinol + H2O (R12658, EC 1.14.13.-). Catalysed by 2-octaprenyl-6-methoxyphenol hydroxylase: ubiH (RSPO_c02882).
7. 2-Methoxy-6-all-trans-polyprenyl-1,4-benzoquinol => 5-Methoxy-2-methyl-3-(all-trans-polyprenyl)benzene-1,4-diol. Reaction R09737 (ubiE), as in step 7 of module M00989.
8. 5-Methoxy-2-methyl-3-(all-trans-polyprenyl)benzene-1,4-diol => 3-Demethylubiquinol. 5-Methoxy-2-methyl-3-(all-trans-polyprenyl)benzene-1,4-diol + Reduced acceptor + Oxygen <=> 3-Demethylubiquinol + Acceptor + H2O (R12067, EC 1.14.99.60). Catalysed by 3-demethoxyubiquinol 3-hydroxylase: cat5 (RSPO_c00654).
9. 3-Demethylubiquinol => Ubiquinol. Reaction R12657 (ubiG), as in step 9 of module M00989.

[Further reactions]
  Demethylmenaquinol => Menaquinol. Demethylmenaquinol + S-Adenosyl-L-methionine <=> Menaquinol + S-Adenosyl-L-homocysteine (R09736, EC 2.1.1.163). Catalysed by demethylmenaquinone methyltransferase / 2-methoxy-6-polyprenyl-1,4-benzoquinol methylase: ubiE.
  Phylloquinone => Phylloquinol. Phylloquinone + NADH + H+ <=> Phylloquinol + NAD+ (R03816, EC 1.6.5.2). Catalysed by NAD(P)H dehydrogenase (quinone): wrbA (RSPO_c01224), RSPO_c01631, wrbA (RSPO_m00287); NAD(P)H dehydrogenase (quinone): RSPO_m01163.
  Links 2-Polyprenyl-3-methyl-6-methoxy-1,4-benzoquinone and 2-Polyprenyl-3-methyl-5-hydroxy-6-methoxy-1,4-benzoquinone. 2-Polyprenyl-3-methyl-6-methoxy-1,4-benzoquinone + Reduced acceptor + Oxygen <=> 2-Polyprenyl-3-methyl-5-hydroxy-6-methoxy-1,4-benzoquinone + Acceptor + H2O (R08775, EC 1.14.13.-). Catalysed by 3-demethoxyubiquinol 3-hydroxylase: cat5.
  Menaquinone => Menaquinol. Menaquinone + H+ + NADH <=> Menaquinol + NAD+ (R02964, EC 1.6.5.2). Catalysed by NAD(P)H dehydrogenase (quinone): wrbA, RSPO_c01631; NAD(P)H dehydrogenase (quinone): RSPO_m01163.
  3-(4-Hydroxyphenyl)pyruvate => Homogentisate. 3-(4-Hydroxyphenyl)pyruvate + Oxygen <=> Homogentisate + CO2 (R02521, EC 1.13.11.27). Catalysed by 4-hydroxyphenylpyruvate dioxygenase: hpd (RSPO_c00382), RSPO_m00556.
  4-Hydroxybenzoyl-CoA => 4-Hydroxybenzoate. 4-Hydroxybenzoyl-CoA + H2O <=> 4-Hydroxybenzoate + CoA (R01301, EC 3.1.2.23). Catalysed by 4-hydroxybenzoyl-CoA thioesterase: ybgC (RSPO_m00054).
  2-Polyprenyl-6-methoxyphenol + Oxygen <=> 2-Polyprenyl-6-methoxy-1,4-benzoquinone + H2O (R08773, EC 1.14.13.-). Catalysed by 2-octaprenyl-6-methoxyphenol hydroxylase: ubiH.
  2-Polyprenyl-6-methoxy-1,4-benzoquinone + S-Adenosyl-L-methionine <=> 2-Polyprenyl-3-methyl-6-methoxy-1,4-benzoquinone + S-Adenosyl-L-homocysteine (R08774). Catalysed by demethylmenaquinone methyltransferase / 2-methoxy-6-polyprenyl-1,4-benzoquinol methylase: ubiE.

[Compounds on the reference map, across all species]
L-Tyrosine; 4-Hydroxybenzoate; p-Coumaroyl-CoA; Chorismate; Geranyl diphosphate; Geranylgeranyl diphosphate; Ubiquinol; trans-Cinnamate; Homogentisate; 4-Coumarate; Menaquinone; Isochorismate; 3-(4-Hydroxyphenyl)pyruvate; Phylloquinone; alpha-Tocopherol; gamma-Tocopherol; 2-Succinylbenzoate; 4-Hydroxybenzoyl-CoA; 2-Succinylbenzoyl-CoA; Phylloquinol; 1,4-Dihydroxy-2-naphthoate; (R)-3-(4-Hydroxyphenyl)lactate; 4-(beta-D-Glucosyloxy)benzoate; all-trans-Nonaprenyl diphosphate; Phytyl diphosphate; 2-Polyprenylphenol; (1R,6R)-6-Hydroxy-2-succinylcyclohexa-2,4-diene-1-carboxylate; Menaquinol; all-trans-Polyprenyl diphosphate; 4-Hydroxy-3-polyprenylbenzoate; Vitamin K1 epoxide; Spirodilactone; Geranylhydroquinone; 2-Phytyl-1,4-naphthoquinone; delta-Tocopherol; beta-Tocopherol; alpha-Tocotrienol; beta-Tocotrienol; gamma-Tocotrienol; delta-Tocotrienol; 1,4-Dihydroxy-2-naphthoyl-CoA; 2-Methyl-6-phytylquinol; 2,3-Dimethyl-5-phytylquinol; 2-Succinyl-5-enolpyruvyl-6-hydroxy-3-cyclohexene-1-carboxylate; Plastoquinol-9; Futalosine; Dehypoxanthine futalosine; Cyclic dehypoxanthine futalosine; 1,4-Dihydroxy-6-naphthoate; Shikonin; 2-Polyprenyl-6-hydroxyphenol; 2-Polyprenyl-6-methoxyphenol; 3,4-Dihydroxy-5-polyprenylbenzoate; 3-Methoxy-4-hydroxy-5-polyprenylbenzoate; 2-Methyl-6-solanyl-1,4-benzoquinol; Geranyl-hydroxybenzoate; 3''-Hydroxy-geranylhydroquinone; Deoxyshikonin; Dihydroechinofuran; Dihydroshikonofuran; Demethylmenaquinol; 2-Methoxy-6-all-trans-polyprenyl-1,4-benzoquinol; 5-Methoxy-2-methyl-3-(all-trans-polyprenyl)benzene-1,4-diol; 2,3-Epoxymenaquinone; 6-Geranylgeranyl-2-methylbenzene-1,4-diol; 6-Geranylgeranyl-2,3-dimethylbenzene-1,4-diol; 3-[(1-Carboxyvinyl)oxy]benzoate; 6-Amino-6-deoxyfutalosine; Demethylphylloquinol; 3-Demethylubiquinol; 2-Carboxy-1,4-naphthoquinone

[Modules complete in this genome]
  Ubiquinone biosynthesis, O2-independent, prokaryotes, chorismate (+ polyprenyl-PP) => ubiquinol (M00989)

[Related pathways]
  Oxidative phosphorylation; Phenylalanine, tyrosine and tryptophan biosynthesis; Terpenoid backbone biosynthesis
